One subsystem of Erysipelothrix_rhusiopathiae_SY1027_SEED_model (LuisSoares/MMinte), a genome-scale metabolic model of Erysipelothrix rhusiopathiae SY1027: 8 reactions and 14 genes.
The model file names no subsystems; reactions are grouped by the subsystem or pathway that their identifiers have in BiGG, VMH, KEGG or MetaCyc, so a group may be only a fragment of its pathway.

reaction | equation | compartment | EC | gene rule | PMID
UTP:D-Tagatose 6-phosphate 1-phosphotransferase | UTP + D-Tagatose 6-phosphate ⇌ UDP + H+ + D-Tagatose 1,6-biphosphate | cytosol_0 | 2.7.1.11 | fig|1313290.3.peg.10 | -
CTP:D-Tagatose 6-phosphate 1-phosphotransferase | CTP + D-Tagatose 6-phosphate ⇌ H+ + CDP + D-Tagatose 1,6-biphosphate | cytosol_0 | 2.7.1.11 | fig|1313290.3.peg.10 | -
ATP:D-tagatose-6-phosphate 1-phosphotransferase | ATP + D-Tagatose 6-phosphate ⇌ ADP + H+ + D-Tagatose 1,6-biphosphate | cytosol_0 | 2.7.1.11, 2.7.1.144, 2.7.1.56 | (unknown gene and (fig|1313290.3.peg.1380 or RefSeq.1313290.3.CP005079.CDS.1311873.1312190.fwd or fig|1313290.3.peg.1381 or RefSeq.1313290.3.CP005079.CDS.1311263.1311895.fwd)) or (RefSeq.1313290.3.CP005079.CDS.575143.576102.rev or fig|1313290.3.peg.589) or fig|1313290.3.peg.10 or (fig|1313290.3.peg.676 or fig|1313290.3.peg.677) | -
ITP:D-Tagatose 6-phosphate 1-phosphotransferase | ITP + D-Tagatose 6-phosphate ⇌ H+ + IDP + D-Tagatose 1,6-biphosphate | cytosol_0 | 2.7.1.11 | fig|1313290.3.peg.10 | -
UDPglucose 4-epimerase | UDP-glucose ⇌ UDP-galactose | cytosol_0 | 5.1.3.2 | RefSeq.1313290.3.CP005079.CDS.948923.949936.rev or fig|1313290.3.peg.1017 | -
sucrose glucohydrolase | H2O + Sucrose → D-Glucose + D-Fructose | cytosol_0 | 3.2.1.10, 3.2.1.20, 3.2.1.48 | fig|1313290.3.peg.1639 or RefSeq.1313290.3.CP005079.CDS.1577896.1580574.fwd | -
D-Galactono-1,4-lactone hydroxyacylhydrolase | H2O + D-Galactono-1,4-lactone ⇌ H+ + D-Galactonate | cytosol_0 | 3.1.1.25 | RefSeq.1313290.3.CP005079.CDS.1304269.1304817.rev | -
ATP:D-galactose 1-phosphotransferase | ATP + Galactose ⇌ ADP + H+ + D-Galactose 1-phosphate | cytosol_0 | 2.7.1.6 | fig|1313290.3.peg.676 or fig|1313290.3.peg.677 | -

Subsystem: Galactose metabolism